Roseobacter-litoralis-strain-B14 (27410/27410-2020-group-project-group11_-roseobacter): Transport, Inner Membrane (part 1 of 2)
Organism: Roseobacter litoralis
173 reactions and 159 genes.
The model file names no subsystems; reactions are grouped by the subsystem or pathway that their identifiers have in BiGG, VMH, KEGG or MetaCyc, so a group may be only a fragment of its pathway.

1. 1,2 diacylglycerol transport via flipping (periplasm to cytoplasm, n-C18:1)
   1,2-Diacyl-sn-glycerol (dioctadec-11-enoyl, n-C18:1) [periplasm] => 1,2-Diacyl-sn-glycerol (dioctadec-11-enoyl, n-C18:1) [cytosol]

2. 1,4-alpha-D-glucan transport via ABC system (periplasm)
   ATP [cytosol] + H2O [cytosol] + 1,4-alpha-D-glucan [periplasm] => 1,4-alpha-D-glucan [cytosol] + ADP [cytosol] + H+ [cytosol] + Phosphate [cytosol]
   Genes: WP_187432218.1

3. 2-Acyl-sn-glycero-3-phosphoethanolamine (n-C12:0) transporter via facilitated diffusion (periplasm)
   2-Acyl-sn-glycero-3-phosphoethanolamine (n-C12:0) [periplasm] => 2-Acyl-sn-glycero-3-phosphoethanolamine (n-C12:0) [cytosol]

4. 2-Acyl-sn-glycero-3-phosphoethanolamine (n-C14:0) transporter via facilitated diffusion (periplasm)
   2-Acyl-sn-glycero-3-phosphoethanolamine (n-C14:0) [periplasm] => 2-Acyl-sn-glycero-3-phosphoethanolamine (n-C14:0) [cytosol]

5. 2-Acyl-sn-glycero-3-phosphoethanolamine (n-C14:1) transporter via facilitated diffusion (periplasm)
   2-Acyl-sn-glycero-3-phosphoethanolamine (n-C14:1) [periplasm] => 2-Acyl-sn-glycero-3-phosphoethanolamine (n-C14:1) [cytosol]

6. 2-Acyl-sn-glycero-3-phosphoethanolamine (n-C16:1) transporter via facilitated diffusion (periplasm)
   2-Acyl-sn-glycero-3-phosphoethanolamine (n-C16:1) [periplasm] => 2-Acyl-sn-glycero-3-phosphoethanolamine (n-C16:1) [cytosol]

7. 2-Acyl-sn-glycero-3-phosphoethanolamine (n-C18:0) transporter via facilitated diffusion (periplasm)
   2-Acyl-sn-glycero-3-phosphoethanolamine (n-C18:0) [periplasm] => 2-Acyl-sn-glycero-3-phosphoethanolamine (n-C18:0) [cytosol]

8. 2-Acyl-sn-glycero-3-phosphoethanolamine (n-C18:1) transporter via facilitated diffusion (periplasm)
   2-Acyl-sn-glycero-3-phosphoethanolamine (n-C18:1) [periplasm] => 2-Acyl-sn-glycero-3-phosphoethanolamine (n-C18:1) [cytosol]

9. 2-Acyl-sn-glycero-3-phosphoglycerol (n-C12:0) transporter via facilitated diffusion (periplasm)
   2-Acyl-sn-glycero-3-phosphoglycerol (n-C12:0) [periplasm] => 2-Acyl-sn-glycero-3-phosphoglycerol (n-C12:0) [cytosol]

10. 2-Acyl-sn-glycero-3-phosphoglycerol (n-C14:0) transporter via facilitated diffusion (periplasm)
   2-Acyl-sn-glycero-3-phosphoglycerol (n-C14:0) [periplasm] => 2-Acyl-sn-glycero-3-phosphoglycerol (n-C14:0) [cytosol]

11. 2-Acyl-sn-glycero-3-phosphoglycerol (n-C14:1) transporter via facilitated diffusion (periplasm)
   2-Acyl-sn-glycero-3-phosphoglycerol (n-C14:1) [periplasm] => 2-Acyl-sn-glycero-3-phosphoglycerol (n-C14:1) [cytosol]

12. 2-Acyl-sn-glycero-3-phosphoglycerol (n-C16:0) transporter via facilitated diffusion (periplasm)
   2-Acyl-sn-glycero-3-phosphoglycerol (n-C16:0) [periplasm] => 2-Acyl-sn-glycero-3-phosphoglycerol (n-C16:0) [cytosol]

13. 2-Acyl-sn-glycero-3-phosphoglycerol (n-C16:1) transporter via facilitated diffusion (periplasm)
   2-Acyl-sn-glycero-3-phosphoglycerol (n-C16:1) [periplasm] => 2-Acyl-sn-glycero-3-phosphoglycerol (n-C16:1) [cytosol]

14. 2-Acyl-sn-glycero-3-phosphoglycerol (n-C18:0) transporter via facilitated diffusion (periplasm)
   2-Acyl-sn-glycero-3-phosphoglycerol (n-C18:0) [periplasm] => 2-Acyl-sn-glycero-3-phosphoglycerol (n-C18:0) [cytosol]

15. 2-Acyl-sn-glycero-3-phosphoglycerol (n-C18:1) transporter via facilitated diffusion (periplasm)
   2-Acyl-sn-glycero-3-phosphoglycerol (n-C18:1) [periplasm] => 2-Acyl-sn-glycero-3-phosphoglycerol (n-C18:1) [cytosol]

16. 2DHGLCNkt tpp
   H+ [periplasm] + 2-Dehydro-D-gluconate [periplasm] => H+ [cytosol] + 2-Dehydro-D-gluconate [cytosol]

17. 4-hydroxybenzoaldehyde transport in via proton symport  (periplasm)
   H+ [periplasm] + 4-Hydroxybenzaldehyde [periplasm] => H+ [cytosol] + 4-Hydroxybenzaldehyde [cytosol]

18. 4 hydroxyphenylacetate transport in via proton symport periplasm
   H+ [periplasm] + 4-Hydroxyphenylacetate [periplasm] => H+ [cytosol] + 4-Hydroxyphenylacetate [cytosol]
   Genes: WP_187429743.1

19. N-Acetyl-D-glucosamine transport via PEP:Pyr PTS  (periplasm)
   Phosphoenolpyruvate [cytosol] + N-Acetyl-D-glucosamine [periplasm] => N-Acetyl-D-glucosamine 6-phosphate [cytosol] + Pyruvate [cytosol]
   Genes: WP_187432318.1

20. L-alanine transport via ABC system (periplasm)
   ATP [cytosol] + H2O [cytosol] + L-Alanine [periplasm] => ADP [cytosol] + L-Alanine [cytosol] + H+ [cytosol] + Phosphate [cytosol]
   Genes: (WP_187428780.1 and WP_187430679.1 and WP_187431506.1 and WP_187431507.1) or (WP_187428780.1 and WP_187430679.1 and WP_187431507.1 and WP_187431518.1) or (WP_187428778.1 and WP_187428780.1 and WP_187430679.1 and WP_187431506.1 and WP_187431507.1) or (WP_187428780.1 and WP_187430679.1 and WP_187431506.1 and WP_187431507.1 and WP_187431518.1) or (WP_187429342.1 and WP_187429345.1 and WP_187429385.1 and WP_187430745.1 and WP_187430747.1)

21. D-alanyl-D-alanine (DalaDala) transport via ABC system (periplasm)
   ATP [cytosol] + H2O [cytosol] + D-Alanyl-D-alanine [periplasm] => ADP [cytosol] + D-Alanyl-D-alanine [cytosol] + H+ [cytosol] + Phosphate [cytosol]
   Genes: (WP_187429567.1 and WP_187431117.1 and WP_187431118.1) or (WP_187429567.1 and WP_187431117.1 and WP_187431119.1) or (WP_187429567.1 and WP_187431117.1 and WP_187431118.1 and WP_187431119.1) or (WP_187431117.1 and WP_187432257.1 and WP_187432267.1 and WP_187432268.1) or (WP_187430303.1 and WP_187431117.1 and WP_187432257.1 and WP_187432267.1 and WP_187432268.1)

22. L-arabinose transport via ABC system (periplasm), EC 3.6.3.17
   ATP [cytosol] + H2O [cytosol] + L-Arabinose [periplasm] => ADP [cytosol] + L-Arabinose [cytosol] + H+ [cytosol] + Phosphate [cytosol]
   Genes: WP_187428221.1 or WP_187430354.1 or WP_187430510.1 or (WP_187428221.1 and WP_187430354.1) or (WP_187430354.1 and WP_187430510.1)

23. L-arabinose transport via proton symport (periplasm)
   L-Arabinose [periplasm] + H+ [periplasm] <=> L-Arabinose [cytosol] + H+ [cytosol]

24. Arsenite transporter via sodium antiport (periplasm)
   Arsenite [cytosol] + Sodium [periplasm] => Sodium [cytosol] + Arsenite [periplasm]

25. Arsenate reversible transport via symport (periplasm)
   H+ [periplasm] + Arsenate [periplasm] <=> Arsenate [cytosol] + H+ [cytosol]

26. L-aspartate transport via ABC system (periplasm), EC 3.6.3.21
   ATP [cytosol] + H2O [cytosol] + L-Aspartate [periplasm] => ADP [cytosol] + L-Aspartate [cytosol] + H+ [cytosol] + Phosphate [cytosol]
   Genes: (WP_187431266.1 and WP_187431268.1) or (WP_187431266.1 and WP_187431268.1 and WP_187431269.1) or (WP_187431266.1 and WP_187431267.1 and WP_187431268.1 and WP_187431269.1) or (WP_187431574.1 and WP_187431575.1 and WP_187431576.1 and WP_187431577.1)

27. Bicarbonate transport via ABC system (periplasm)
   ATP [cytosol] + H2O [cytosol] + Bicarbonate [periplasm] => ADP [cytosol] + H+ [cytosol] + Bicarbonate [cytosol] + Phosphate [cytosol]
   Genes: WP_187428993.1 and WP_187431674.1

28. Butanol transport via proton symport (periplasm)
   H+ [periplasm] + Butanol [periplasm] <=> H+ [cytosol] + Butanol [cytosol]

29. Butanesulfonate transport via ABC system (periplasm)
   ATP [cytosol] + H2O [cytosol] + Butanesulfonate [periplasm] => ADP [cytosol] + Butanesulfonate [cytosol] + H+ [cytosol] + Phosphate [cytosol]
   Genes: WP_187428153.1 or WP_187428992.1 or WP_187430819.1 or WP_187431674.1 or (WP_187428152.1 and WP_187428153.1) or (WP_187428153.1 and WP_187428154.1) or (WP_187430819.1 and WP_187431235.1) or (WP_187430819.1 and WP_187431674.1) or (WP_187431235.1 and WP_187431236.1) or (WP_187428152.1 and WP_187428153.1 and WP_187428154.1)

30. Calcium transport via ABC system (periplasm), EC 3.6.3.8
   ATP [cytosol] + H2O [cytosol] + Calcium [periplasm] => ADP [cytosol] + Calcium [cytosol] + H+ [cytosol] + Phosphate [cytosol]

31. Cadmium (Cd+2) transport out via proton antiport (periplasm)
   Cadmium [cytosol] + H+ [periplasm] + Potassium [periplasm] => H+ [cytosol] + Potassium [cytosol] + Cadmium [periplasm]
   Genes: WP_187429054.1 and WP_187429590.1

32. Cellobiose transport via PEPPyr PTS
   Phosphoenolpyruvate [cytosol] + Cellobiose [extracellular space] => Pyruvate [cytosol] + 6pgg c [cytosol]
   Genes: WP_187429094.1 and WP_187432318.1

33. L-Cysteinylglycine (Cys-Gly) transport via ABC system (periplasm)
   ATP [cytosol] + H2O [cytosol] + Cys-Gly [periplasm] => ADP [cytosol] + Cys-Gly [cytosol] + H+ [cytosol] + Phosphate [cytosol]
   Genes: (WP_187431117.1 and WP_187432257.1 and WP_187432267.1 and WP_187432268.1) or (WP_187430303.1 and WP_187431117.1 and WP_187432257.1 and WP_187432267.1 and WP_187432268.1)

34. Choline transport via ABC system (periplasm)
   ATP [cytosol] + H2O [cytosol] + Choline [periplasm] => ADP [cytosol] + Choline [cytosol] + H+ [cytosol] + Phosphate [cytosol]
   Genes: WP_187428627.1

35. Choline transport via proton symport (periplasm)
   Choline [periplasm] + H+ [periplasm] => Choline [cytosol] + H+ [cytosol]
   Genes: WP_187429733.1

36. CO2 transporter via diffusion (periplasm)
   CO2 [periplasm] <=> CO2 [cytosol]
   Genes: none (spontaneous)

37. Cobalt transport out via proton antiporter (periplasm)
   Co2+ [cytosol] + H+ [periplasm] + Potassium [periplasm] => H+ [cytosol] + Potassium [cytosol] + Co2+ [periplasm]
   Genes: WP_187429054.1 and WP_187429590.1

38. P-cresol transport out via proton antiport (periplasm)
   P-Cresol [cytosol] + H+ [periplasm] => H+ [cytosol] + P-Cresol [periplasm]

39. L-carnitine transport via ABC system (periplasm)
   ATP [cytosol] + H2O [cytosol] + L-Carnitine [periplasm] => ADP [cytosol] + L-Carnitine [cytosol] + H+ [cytosol] + Phosphate [cytosol]
   Genes: WP_187430797.1 or WP_187430912.1 or (WP_187430797.1 and WP_187430798.1) or (WP_187430797.1 and WP_187430912.1)

40. L-carnitine outward transport (H+ antiport)
   L-Carnitine [periplasm] + H+ [periplasm] <=> L-Carnitine [cytosol] + H+ [cytosol]

41. D-carnitine transport via ABC system (periplasm)
   ATP [cytosol] + H2O [cytosol] + D-Carnitine [periplasm] => ADP [cytosol] + D-Carnitine [cytosol] + H+ [cytosol] + Phosphate [cytosol]
   Genes: WP_187430797.1 or WP_187430912.1 or (WP_187430797.1 and WP_187430798.1) or (WP_187430797.1 and WP_187430912.1)

42. D-carnitine outward transport (H+ antiport)
   D-Carnitine [periplasm] + H+ [periplasm] <=> D-Carnitine [cytosol] + H+ [cytosol]

43. Carnitine/butyrobetaine antiporter (periplasm)
   Gamma-butyrobetaine [cytosol] + L-Carnitine [periplasm] => L-Carnitine [cytosol] + Gamma-butyrobetaine [periplasm]

44. Copper transport via ABC system (periplasm), EC 3.6.3.4
   ATP [cytosol] + H2O [cytosol] + Cu2+ [periplasm] => ADP [cytosol] + Cu2+ [cytosol] + H+ [cytosol] + Phosphate [cytosol]
   Genes: WP_187428099.1

45. Cytidine transport in via proton symport (periplasm)
   Cytidine [periplasm] + H+ [periplasm] <=> Cytidine [cytosol] + H+ [cytosol]

46. D-alanine transport in via proton symport (periplasm)
   D-Alanine [periplasm] + H+ [periplasm] => D-Alanine [cytosol] + H+ [cytosol]

47. D-lactate transport via proton symport (periplasm)
   H+ [periplasm] + D-Lactate [periplasm] <=> H+ [cytosol] + D-Lactate [cytosol]
   Genes: WP_187431500.1

48. 1-deoxy-d-xyluose transport
   H+ [periplasm] + 1-deoxy-D-xylulose [periplasm] => 1-deoxy-D-xylulose [cytosol] + H+ [cytosol]

49. Ethanesulfonate transport via ABC system (periplasm)
   ATP [cytosol] + H2O [cytosol] + Ethanesulfonate [periplasm] => ADP [cytosol] + Ethanesulfonate [cytosol] + H+ [cytosol] + Phosphate [cytosol]
   Genes: WP_187428992.1 or WP_187430819.1 or WP_187431674.1 or (WP_187430819.1 and WP_187431235.1) or (WP_187430819.1 and WP_187431674.1) or (WP_187431235.1 and WP_187431236.1) or (WP_187431236.1 and WP_187431674.1) or (WP_187428152.1 and WP_187428153.1 and WP_187428154.1)

50. Ethanol reversible transport via diffusion (periplasm)
   Ethanol [periplasm] <=> Ethanol [cytosol]
   Genes: none (spontaneous)

51. Fatty-acid--CoA ligase (isovalerate transport via vectoral Co-A coupling)
   ATP [cytosol] + CoA [cytosol] + H+ [periplasm] + 3-Methylbutanoic acid [periplasm] => AMP [cytosol] + H+ [cytosol] + Diphosphate [cytosol] + Isovaleryl-CoA [cytosol]

52. Iron (III) transport via ABC system (GTP) (periplasm)
   GTP [cytosol] + H2O [cytosol] + Fe3+ [periplasm] => Fe3+ [cytosol] + GDP [cytosol] + H+ [cytosol] + Phosphate [cytosol]
   Genes: WP_187431582.1

53. Enterochelin transport2 via ABC system periplasm
   ATP [cytosol] + Enterochelin [cytosol] + H2O [cytosol] => ADP [cytosol] + H+ [cytosol] + Phosphate [cytosol] + Enterochelin [periplasm]
   Genes: WP_187428367.1

54. Formamide transport
   Formamide [cytosol] <=> Formamide [periplasm]

55. Fructose transport via PEP:Pyr PTS (f6p generating) (periplasm)
   Phosphoenolpyruvate [cytosol] + D-Fructose [periplasm] => D-Fructose 6-phosphate [cytosol] + Pyruvate [cytosol]
   Genes: WP_187432318.1

56. D-fructose transport via PEP:Pyr PTS (periplasm)
   Phosphoenolpyruvate [cytosol] + D-Fructose [periplasm] => D-Fructose 1-phosphate [cytosol] + Pyruvate [cytosol]
   Genes: WP_187432318.1

57. Sn-glycerol-3-phosphocholine transport via ABC system (periplasm)
   ATP [cytosol] + H2O [cytosol] + Sn-Glycero-3-phosphocholine [periplasm] => ADP [cytosol] + Sn-Glycero-3-phosphocholine [cytosol] + H+ [cytosol] + Phosphate [cytosol]
   Genes: (WP_187429880.1 and WP_187429881.1 and WP_187429882.1 and WP_187429943.1) or (WP_187429880.1 and WP_187429881.1 and WP_187429943.1 and WP_187430309.1)

58. Sn-glycerol-3-phosphoethanolamine transport via ABC system (periplasm)
   ATP [cytosol] + H2O [cytosol] + Sn-Glycero-3-phosphoethanolamine [periplasm] => ADP [cytosol] + Sn-Glycero-3-phosphoethanolamine [cytosol] + H+ [cytosol] + Phosphate [cytosol]
   Genes: (WP_187429880.1 and WP_187429881.1 and WP_187429882.1 and WP_187429943.1) or (WP_187429880.1 and WP_187429881.1 and WP_187429943.1 and WP_187430309.1)

59. Sn-glycerol-3-phosphoglycerol transport via ABC system (periplasm)
   ATP [cytosol] + H2O [cytosol] + Glycerophosphoglycerol [periplasm] => ADP [cytosol] + Glycerophosphoglycerol [cytosol] + H+ [cytosol] + Phosphate [cytosol]
   Genes: (WP_187429880.1 and WP_187429881.1 and WP_187429882.1 and WP_187429943.1) or (WP_187429880.1 and WP_187429881.1 and WP_187429943.1 and WP_187430309.1)

60. Sn-glycerol-3-phosphoethanolamine transport via ABC system (periplasm)
   ATP [cytosol] + H2O [cytosol] + Sn-Glycero-3-phospho-1-inositol [periplasm] => ADP [cytosol] + Sn-Glycero-3-phospho-1-inositol [cytosol] + H+ [cytosol] + Phosphate [cytosol]
   Genes: (WP_187429880.1 and WP_187429881.1 and WP_187429882.1 and WP_187429943.1) or (WP_187429880.1 and WP_187429881.1 and WP_187429943.1 and WP_187430309.1)

61. Sn-glycerol-3-phosphoserine transport via ABC system (periplasm)
   ATP [cytosol] + H2O [cytosol] + Glycerophosphoserine [periplasm] => ADP [cytosol] + Glycerophosphoserine [cytosol] + H+ [cytosol] + Phosphate [cytosol]
   Genes: (WP_187429880.1 and WP_187429881.1 and WP_187429882.1 and WP_187429943.1) or (WP_187429880.1 and WP_187429881.1 and WP_187429943.1 and WP_187430309.1)

62. D-galactose transport via ABC system (periplasm), EC 3.6.3.17
   ATP [cytosol] + H2O [cytosol] + D-Galactose [periplasm] => ADP [cytosol] + D-Galactose [cytosol] + H+ [cytosol] + Phosphate [cytosol]
   Genes: WP_187430328.1 or WP_187430354.1 or WP_187431111.1 or (WP_187428099.1 and WP_187430354.1) or (WP_187428221.1 and WP_187430354.1) or (WP_187428836.1 and WP_187431111.1) or (WP_187430328.1 and WP_187431111.1) or (WP_187430354.1 and WP_187431205.1) or (WP_187431111.1 and WP_187431808.1)

63. D-galacturonate transport via proton symport, reversible (periplasm)
   D-Galacturonate [periplasm] + H+ [periplasm] <=> D-Galacturonate [cytosol] + H+ [cytosol]

64. D-glucose transport via ABC system (periplasm), EC 3.6.3.17
   ATP [cytosol] + H2O [cytosol] + D-Glucose [periplasm] => ADP [cytosol] + D-Glucose [cytosol] + H+ [cytosol] + Phosphate [cytosol]
   Genes: WP_187430354.1 or (WP_187428099.1 and WP_187430354.1) or (WP_187428221.1 and WP_187430354.1) or (WP_187430354.1 and WP_187431205.1) or (WP_187431111.1 and WP_187431808.1) or (WP_187428810.1 and WP_187428911.1 and WP_187429447.1)

65. D-gluconate transport via proton symport, reversible (periplasm)
   D-Gluconate [periplasm] + H+ [periplasm] <=> D-Gluconate [cytosol] + H+ [cytosol]

66. D-glucose transport via PEP:Pyr PTS (periplasm)
   Phosphoenolpyruvate [cytosol] + D-Glucose [periplasm] => D-Glucose 6-phosphate [cytosol] + Pyruvate [cytosol]
   Genes: WP_187432318.1

67. D-glucuronate transport via proton symport, reversible (periplasm)
   D-Glucuronate [periplasm] + H+ [periplasm] <=> D-Glucuronate [cytosol] + H+ [cytosol]

68. L-glutamine transport via ABC system (periplasm), EC 3.6.3.21
   ATP [cytosol] + H2O [cytosol] + L-Glutamine [periplasm] => ADP [cytosol] + L-Glutamine [cytosol] + H+ [cytosol] + Phosphate [cytosol]
   Genes: WP_187428179.1 or (WP_187428177.1 and WP_187428179.1) or (WP_187429342.1 and WP_187429345.1 and WP_187429385.1 and WP_187430745.1 and WP_187430747.1)

69. L-glutamate transport via ABC system (periplasm), EC 3.6.3.21
   ATP [cytosol] + H2O [cytosol] + L-Glutamate [periplasm] => ADP [cytosol] + L-Glutamate [cytosol] + H+ [cytosol] + Phosphate [cytosol]
   Genes: (WP_187431266.1 and WP_187431268.1) or (WP_187431266.1 and WP_187431268.1 and WP_187431269.1) or (WP_187431266.1 and WP_187431267.1 and WP_187431268.1 and WP_187431269.1) or (WP_187431574.1 and WP_187431575.1 and WP_187431576.1 and WP_187431577.1)

70. L-glutamate transport via proton symport, reversible (periplasm)
   L-Glutamate [periplasm] + H+ [periplasm] <=> L-Glutamate [cytosol] + H+ [cytosol]
   Genes: WP_187428034.1 and WP_187428861.1 and WP_187428862.1

71. Glycine betaine transport via ABC system (periplasm)
   ATP [cytosol] + H2O [cytosol] + Glycine betaine [periplasm] => ADP [cytosol] + Glycine betaine [cytosol] + H+ [cytosol] + Phosphate [cytosol]
   Genes: WP_187428627.1 or WP_187432136.1 or (WP_187430397.1 and WP_187430398.1 and WP_187430399.1)

72. Sn-Glycerol 2-phosphate transport via ABC system (periplasm)
   ATP [cytosol] + H2O [cytosol] + Glycerol 2-phosphate [periplasm] => ADP [cytosol] + Glycerol 2-phosphate [cytosol] + H+ [cytosol] + Phosphate [cytosol]
   Genes: (WP_187429880.1 and WP_187429881.1 and WP_187429882.1 and WP_187429943.1) or (WP_187429880.1 and WP_187429881.1 and WP_187429943.1 and WP_187430309.1)

73. Sn-Glycerol 3-phosphate transport via ABC system (periplasm), EC 3.6.3.20
   ATP [cytosol] + H2O [cytosol] + Glycerol 3-phosphate [periplasm] => ADP [cytosol] + Glycerol 3-phosphate [cytosol] + H+ [cytosol] + Phosphate [cytosol]
   Genes: (WP_187429880.1 and WP_187429881.1 and WP_187429882.1 and WP_187429943.1) or (WP_187429880.1 and WP_187429881.1 and WP_187429943.1 and WP_187430309.1)

74. Glycolate transport via proton symport, reversible (periplasm)
   Glycolate [periplasm] + H+ [periplasm] <=> Glycolate [cytosol] + H+ [cytosol]
   Genes: WP_187431500.1

75. Glycerol transport via channel (periplasm)
   Glycerol [cytosol] <=> Glycerol [periplasm]
   Genes: none (spontaneous)

76. Bicarbonate transport (Na/HCO3 cotransport periplasme)
   Sodium [periplasm] + Bicarbonate [periplasm] => Bicarbonate [cytosol] + Sodium [cytosol]
   Genes: WP_187429334.1

77. H2O transport via diffusion (periplasm)
   H2O [periplasm] <=> H2O [cytosol]
   Genes: WP_187428977.1 (can also be spontaneous)

78. Hydrogen transport diffusion (periplasm)
   H2 [periplasm] <=> H2 [cytosol]
   Genes: none (spontaneous)

79. L-histidine transport via ABC system (periplasm), EC 3.6.3.21
   ATP [cytosol] + H2O [cytosol] + L-Histidine [periplasm] => ADP [cytosol] + H+ [cytosol] + L-Histidine [cytosol] + Phosphate [cytosol]
   Genes: WP_187428179.1 or (WP_187429383.1 and WP_187430248.1) or (WP_187429287.1 and WP_187429383.1 and WP_187430248.1) or (WP_187429383.1 and WP_187430248.1 and WP_187430292.1) or (WP_187431574.1 and WP_187431575.1 and WP_187431576.1 and WP_187431577.1) or (WP_187429342.1 and WP_187429345.1 and WP_187429385.1 and WP_187430745.1 and WP_187430747.1)

80. L-isoleucine transport via ABC system (periplasm)
   ATP [cytosol] + H2O [cytosol] + L-Isoleucine [periplasm] => ADP [cytosol] + H+ [cytosol] + L-Isoleucine [cytosol] + Phosphate [cytosol]
   Genes: (WP_187428778.1 and WP_187428780.1 and WP_187428800.1) or (WP_187430677.1 and WP_187430681.1 and WP_187430683.1) or (WP_187428779.1 and WP_187430679.1 and WP_187431505.1 and WP_187431518.1) or (WP_187428780.1 and WP_187430679.1 and WP_187431506.1 and WP_187431507.1) or (WP_187428780.1 and WP_187430679.1 and WP_187431507.1 and WP_187431518.1) or (WP_187431574.1 and WP_187431575.1 and WP_187431576.1 and WP_187431577.1) or (WP_187428778.1 and WP_187428780.1 and WP_187430679.1 and WP_187431506.1 and WP_187431507.1) or (WP_187428780.1 and WP_187430679.1 and WP_187431506.1 and WP_187431507.1 and WP_187431518.1)

81. Isethionate transport via ABC system (periplasm)
   ATP [cytosol] + H2O [cytosol] + Isethionic acid [periplasm] => ADP [cytosol] + H+ [cytosol] + Isethionic acid [cytosol] + Phosphate [cytosol]
   Genes: WP_187428153.1 or WP_187428992.1 or WP_187430819.1 or WP_187431674.1 or (WP_187428152.1 and WP_187428153.1) or (WP_187428153.1 and WP_187428154.1) or (WP_187430819.1 and WP_187431235.1) or (WP_187430819.1 and WP_187431674.1) or (WP_187431235.1 and WP_187431236.1) or (WP_187431236.1 and WP_187431674.1) or (WP_187428152.1 and WP_187428153.1 and WP_187428154.1)

82. KDO(2)-lipid IV A transport via ABC system (periplasm)
   ATP [cytosol] + H2O [cytosol] + KDO(2)-lipid IV(A) [cytosol] => ADP [cytosol] + H+ [cytosol] + Phosphate [cytosol] + KDO(2)-lipid IV(A) [periplasm]
   Genes: WP_187431520.1 or WP_187431734.1

83. L-cysteate transport via ABC system (periplasm)
   ATP [cytosol] + H2O [cytosol] + L-Cysteate [periplasm] => ADP [cytosol] + H+ [cytosol] + Phosphate [cytosol] + L-Cysteate [cytosol]
   Genes: WP_187428992.1

84. L-leucine transport via ABC system (periplasm)
   ATP [cytosol] + H2O [cytosol] + L-Leucine [periplasm] => ADP [cytosol] + H+ [cytosol] + L-Leucine [cytosol] + Phosphate [cytosol]
   Genes: (WP_187428778.1 and WP_187428780.1 and WP_187428800.1) or (WP_187428780.1 and WP_187430679.1 and WP_187431507.1) or (WP_187430677.1 and WP_187430681.1 and WP_187430683.1) or (WP_187428778.1 and WP_187428780.1 and WP_187430679.1 and WP_187431507.1) or (WP_187428779.1 and WP_187430679.1 and WP_187431505.1 and WP_187431518.1) or (WP_187428780.1 and WP_187430679.1 and WP_187431506.1 and WP_187431507.1) or (WP_187428780.1 and WP_187430679.1 and WP_187431507.1 and WP_187431518.1) or (WP_187431574.1 and WP_187431575.1 and WP_187431576.1 and WP_187431577.1) or (WP_187428778.1 and WP_187428780.1 and WP_187430679.1 and WP_187431506.1 and WP_187431507.1) or (WP_187428780.1 and WP_187430679.1 and WP_187431506.1 and WP_187431507.1 and WP_187431518.1) or (WP_187429342.1 and WP_187429345.1 and WP_187429385.1 and WP_187430745.1 and WP_187430747.1)

85. L-lactate reversible transport via proton symport (periplasm)
   H+ [periplasm] + L-Lactate [periplasm] <=> H+ [cytosol] + L-Lactate [cytosol]
   Genes: WP_187431500.1

86. Maltose transport via ABC system (periplasm), EC 3.6.3.19
   ATP [cytosol] + H2O [cytosol] + Maltose [periplasm] => ADP [cytosol] + H+ [cytosol] + Maltose [cytosol] + Phosphate [cytosol]
   Genes: WP_187432218.1

87. Maltohexaose transport via ABC system (periplasm)
   ATP [cytosol] + H2O [cytosol] + Maltohexaose [periplasm] => ADP [cytosol] + H+ [cytosol] + Maltohexaose [cytosol] + Phosphate [cytosol]
   Genes: WP_187432218.1

88. Maltose transport via PEP:Pyr PTS (periplasm)
   Phosphoenolpyruvate [cytosol] + Maltose [periplasm] => Maltose 6'-phosphate [cytosol] + Pyruvate [cytosol]
   Genes: WP_187432318.1

89. Melibiose transport in via antiport (periplasm)
   Melibiose [cytosol] + H+ [periplasm] => H+ [cytosol] + Melibiose [periplasm]

90. Methanol reversible transport via diffusion (periplasm)
   Methanol [periplasm] <=> Methanol [cytosol]
   Genes: none (spontaneous)

91. L-methionine transport via ABC system (periplasm)
   ATP [cytosol] + H2O [cytosol] + L-Methionine [periplasm] => ADP [cytosol] + H+ [cytosol] + L-Methionine [cytosol] + Phosphate [cytosol]
   Genes: WP_187428982.1 or WP_187429872.1 or (WP_187431574.1 and WP_187431575.1 and WP_187431576.1 and WP_187431577.1)

92. Methanesulfonate transport via ABC system (periplasm)
   ATP [cytosol] + H2O [cytosol] + Methanesulfonate [periplasm] => ADP [cytosol] + H+ [cytosol] + Methanesulfonate [cytosol] + Phosphate [cytosol]
   Genes: WP_187428992.1 or WP_187430819.1 or WP_187431674.1 or (WP_187430819.1 and WP_187431235.1) or (WP_187430819.1 and WP_187431674.1) or (WP_187431235.1 and WP_187431236.1) or (WP_187431236.1 and WP_187431674.1) or (WP_187428152.1 and WP_187428153.1 and WP_187428154.1)